76123.5 (emmamglass/Bacterial_Pathogens_GENRE_Database): Chloroalkane and chloroalkene degradation
Organism: Hoylesella enoeca
4 reactions and 3 genes.
The model file names no subsystems; reactions are grouped by the subsystem or pathway that their identifiers have in BiGG, VMH, KEGG or MetaCyc, so a group may be only a fragment of its pathway.
Gene identifiers with a prefix, such as mvn:Mevan_1152, appear to be sequence matches in KEGG and can belong to other species.

1. Reduced Ferredoxin:Acetylene Oxidoreductase (Atp-Hydrolysing), EC 1.18.6.1
   Ethyne + H2O + ATP + H+ + Reducedferredoxin <-> Ethylene + ADP + Phosphate + Oxidizedferredoxin  (cytosol)
   Genes: mvn:Mevan_1152 or ddd:Dda3937_02155

2. cis-1,3-Dichloropropene chlorohydrolase, EC 3.8.1.5
   cis-1,3-Dichloropropene + H2O <-> cis-3-Chloro-2-propene-1-ol + H+ + Cl-  (cytosol)
   Genes: dia:Dtpsy_1592

3. 1,2-Dichloroethane halidohydrolase, EC 3.8.1.5
   Dutch liquid + H2O <-> 2-Chloroethanol + H+ + Cl-  (cytosol)
   Genes: dia:Dtpsy_1592

4. trans-1,3-Dichloropropene chlorohydrolase, EC 3.8.1.5
   trans-1,3-Dichloropropene + H2O <-> trans-3-Chloro-2-propene-1-ol + H+ + Cl-  (cytosol)
   Genes: dia:Dtpsy_1592